Gut microbiome atlas model msp_0481: Propanoate metabolism
Organism: Ruminococcus sp. CAG:579 (metagenomic species pangenome msp_0481)
9 reactions.
The model file names no subsystems; reactions are grouped by the subsystem or pathway that their identifiers have in BiGG, VMH, KEGG or MetaCyc, so a group may be only a fragment of its pathway.

- CoA + Propionyladenylate -> AMP + Propionyl-CoA in the cytosol. Propinol adenylate:CoA ligase (AMP-forming) (EC 6.2.1.1, 6.2.1.17), no gene assigned.
- Phosphate + H+ + Propionyl-CoA <-> CoA + Propionyl phosphate in the cytosol. acetyl-CoA:phosphate acetyltransferase (EC 2.3.1.8), no gene assigned.
- ADP + Propionyl phosphate -> ATP + H+ + Propionate in the cytosol. ATP:acetate phosphotransferase (EC 2.7.2.1, 2.7.2.15), no gene assigned.
- NADH + H+ + 2-Oxobutyrate -> NAD + 2-Hydroxybutyrate in the cytosol. 2-Hydroxybutyrate:NAD+ oxidoreductase (EC 1.1.1.27), no gene assigned.
- Glycerone-phosphate -> Phosphate + H+ + 2-Oxopropanal in the cytosol. Glycerone-phosphate phospho-lyase (EC 4.2.3.3), no gene assigned.
- PPi + Propionyladenylate -> ATP + H+ + Propionate in the cytosol. Propanoate:CoA ligase (AMP-forming) (EC 6.2.1.1, 6.2.1.17), no gene assigned.
- NADH + H+ + L-Lactaldehyde -> NAD + 1,2-Propanediol in the cytosol. Propane-1,2-diol:NAD+ oxidoreductase (EC 1.1.1.77), no gene assigned.
- NADH + H+ + Propanal -> NAD + Optal in the cytosol. Propane-1,3-diol:NAD+ 1-oxidoreductase (EC 1.1.1.202), no gene assigned.
- CoA + 2-Oxobutyrate -> Formate + Propionyl-CoA in the cytosol. Acetyl-CoA:formate C-acetyltransferase (EC 2.3.1.54), no gene assigned.